Transport, mitochondrial in Mus musculus (part 5 of 10)
Subsystem of Mus musculus (SchroederLabWSU/ecMMU1868-TPS), a genome-scale metabolic model of Mus musculus. It holds 1583 reactions and 54 genes.

reaction | equation | compartment | EC | gene rule | PMID
HMR 2695 | 5Z,8Z,11Z-Eicosatrienoylcarnitine [cytoplasm] + L-Carnitine [mitochondrion] + 1.49338 prot_A0JNU1 [cytoplasm] => 5Z,8Z,11Z-Eicosatrienoylcarnitine [mitochondrion] + L-Carnitine [cytoplasm] | several | - | Slc22a29 | -
HMR 2695 (reversible) | 5Z,8Z,11Z-Eicosatrienoylcarnitine [mitochondrion] + L-Carnitine [cytoplasm] + 1.49338 prot_A0JNU1 [cytoplasm] => 5Z,8Z,11Z-Eicosatrienoylcarnitine [cytoplasm] + L-Carnitine [mitochondrion] | several | - | Slc22a29 | -
HMR 2695 | 5Z,8Z,11Z-Eicosatrienoylcarnitine [cytoplasm] + L-Carnitine [mitochondrion] + 25.5549 prot_A0A3B2WB35 [cytoplasm] => 5Z,8Z,11Z-Eicosatrienoylcarnitine [mitochondrion] + L-Carnitine [cytoplasm] | several | - | Slc22a1 | -
HMR 2695 (reversible) | 5Z,8Z,11Z-Eicosatrienoylcarnitine [mitochondrion] + L-Carnitine [cytoplasm] + 25.5549 prot_A0A3B2WB35 [cytoplasm] => 5Z,8Z,11Z-Eicosatrienoylcarnitine [cytoplasm] + L-Carnitine [mitochondrion] | several | - | Slc22a1 | -
HMR 2695 | 5Z,8Z,11Z-Eicosatrienoylcarnitine [cytoplasm] + L-Carnitine [mitochondrion] + 5.36892 prot_Q7TPW6 [cytoplasm] => 5Z,8Z,11Z-Eicosatrienoylcarnitine [mitochondrion] + L-Carnitine [cytoplasm] | several | - | Slc25a20 | -
HMR 2695 (reversible) | 5Z,8Z,11Z-Eicosatrienoylcarnitine [mitochondrion] + L-Carnitine [cytoplasm] + 5.36892 prot_Q7TPW6 [cytoplasm] => 5Z,8Z,11Z-Eicosatrienoylcarnitine [cytoplasm] + L-Carnitine [mitochondrion] | several | - | Slc25a20 | -
HMR 2695 | 5Z,8Z,11Z-Eicosatrienoylcarnitine [cytoplasm] + L-Carnitine [mitochondrion] + 0.415778 prot_Q8BL03 [cytoplasm] => 5Z,8Z,11Z-Eicosatrienoylcarnitine [mitochondrion] + L-Carnitine [cytoplasm] | several | - | Slc25a29 | -
HMR 2695 (reversible) | 5Z,8Z,11Z-Eicosatrienoylcarnitine [mitochondrion] + L-Carnitine [cytoplasm] + 0.415778 prot_Q8BL03 [cytoplasm] => 5Z,8Z,11Z-Eicosatrienoylcarnitine [cytoplasm] + L-Carnitine [mitochondrion] | several | - | Slc25a29 | -
Carnitine O-Acetyltransferase | 5Z,8Z,11Z-Eicosatrienoyl Coenzyme A [mitochondrion] + L-Carnitine [mitochondrion] + 0.195369 prot_H7BX88 [cytoplasm] => 5Z,8Z,11Z-Eicosatrienoylcarnitine [mitochondrion] + Coenzyme A [mitochondrion] | several | - | Crat | -
Carnitine O-Acetyltransferase (reversible) | 5Z,8Z,11Z-Eicosatrienoylcarnitine [mitochondrion] + Coenzyme A [mitochondrion] + 0.195369 prot_H7BX88 [cytoplasm] => 5Z,8Z,11Z-Eicosatrienoyl Coenzyme A [mitochondrion] + L-Carnitine [mitochondrion] | several | - | Crat | -
Carnitine O-Acetyltransferase | 5Z,8Z,11Z-Eicosatrienoyl Coenzyme A [mitochondrion] + L-Carnitine [mitochondrion] + 0.0132414 prot_A2A8E7 [cytoplasm] => 5Z,8Z,11Z-Eicosatrienoylcarnitine [mitochondrion] + Coenzyme A [mitochondrion] | several | - | Cpt2 | -
Carnitine O-Acetyltransferase (reversible) | 5Z,8Z,11Z-Eicosatrienoylcarnitine [mitochondrion] + Coenzyme A [mitochondrion] + 0.0132414 prot_A2A8E7 [cytoplasm] => 5Z,8Z,11Z-Eicosatrienoyl Coenzyme A [mitochondrion] + L-Carnitine [mitochondrion] | several | - | Cpt2 | -
HMR 2700 (reversible) | Heneicosanoylcarnitine [cytoplasm] + L-Carnitine [mitochondrion] + 7.81775 prot_Q8VCA0 [cytoplasm] => Heneicosanoylcarnitine [mitochondrion] + L-Carnitine [cytoplasm] | several | - | Slc22a19 | -
HMR 2700 | Heneicosanoylcarnitine [mitochondrion] + L-Carnitine [cytoplasm] + 7.81775 prot_Q8VCA0 [cytoplasm] => Heneicosanoylcarnitine [cytoplasm] + L-Carnitine [mitochondrion] | several | - | Slc22a19 | -
HMR 2700 (reversible) | Heneicosanoylcarnitine [cytoplasm] + L-Carnitine [mitochondrion] + 4.52644 prot_Q9Z306 [cytoplasm] => Heneicosanoylcarnitine [mitochondrion] + L-Carnitine [cytoplasm] | several | - | Slc22a4 | -
HMR 2700 | Heneicosanoylcarnitine [mitochondrion] + L-Carnitine [cytoplasm] + 4.52644 prot_Q9Z306 [cytoplasm] => Heneicosanoylcarnitine [cytoplasm] + L-Carnitine [mitochondrion] | several | - | Slc22a4 | -
HMR 2700 (reversible) | Heneicosanoylcarnitine [cytoplasm] + L-Carnitine [mitochondrion] + 3.09369 prot_Q810T7 [cytoplasm] => Heneicosanoylcarnitine [mitochondrion] + L-Carnitine [cytoplasm] | several | - | Slc22a30 | -
HMR 2700 | Heneicosanoylcarnitine [mitochondrion] + L-Carnitine [cytoplasm] + 3.09369 prot_Q810T7 [cytoplasm] => Heneicosanoylcarnitine [cytoplasm] + L-Carnitine [mitochondrion] | several | - | Slc22a30 | -
HMR 2700 (reversible) | Heneicosanoylcarnitine [cytoplasm] + L-Carnitine [mitochondrion] + 13.5719 prot_Q8VDE6 [cytoplasm] => Heneicosanoylcarnitine [mitochondrion] + L-Carnitine [cytoplasm] | several | - | Slc22a26 | -
HMR 2700 | Heneicosanoylcarnitine [mitochondrion] + L-Carnitine [cytoplasm] + 13.5719 prot_Q8VDE6 [cytoplasm] => Heneicosanoylcarnitine [cytoplasm] + L-Carnitine [mitochondrion] | several | - | Slc22a26 | -
HMR 2700 (reversible) | Heneicosanoylcarnitine [cytoplasm] + L-Carnitine [mitochondrion] + 1.24268 prot_Q8BWE8 [cytoplasm] => Heneicosanoylcarnitine [mitochondrion] + L-Carnitine [cytoplasm] | several | - | Slc22a28 | -
HMR 2700 | Heneicosanoylcarnitine [mitochondrion] + L-Carnitine [cytoplasm] + 1.24268 prot_Q8BWE8 [cytoplasm] => Heneicosanoylcarnitine [cytoplasm] + L-Carnitine [mitochondrion] | several | - | Slc22a28 | -
HMR 2700 (reversible) | Heneicosanoylcarnitine [cytoplasm] + L-Carnitine [mitochondrion] + 3.94468 prot_Q76M72 [cytoplasm] => Heneicosanoylcarnitine [mitochondrion] + L-Carnitine [cytoplasm] | several | - | Slc22a27 | -
HMR 2700 | Heneicosanoylcarnitine [mitochondrion] + L-Carnitine [cytoplasm] + 3.94468 prot_Q76M72 [cytoplasm] => Heneicosanoylcarnitine [cytoplasm] + L-Carnitine [mitochondrion] | several | - | Slc22a27 | -
HMR 2700 (reversible) | Heneicosanoylcarnitine [cytoplasm] + L-Carnitine [mitochondrion] + 1.49338 prot_A0JNU1 [cytoplasm] => Heneicosanoylcarnitine [mitochondrion] + L-Carnitine [cytoplasm] | several | - | Slc22a29 | -
HMR 2700 | Heneicosanoylcarnitine [mitochondrion] + L-Carnitine [cytoplasm] + 1.49338 prot_A0JNU1 [cytoplasm] => Heneicosanoylcarnitine [cytoplasm] + L-Carnitine [mitochondrion] | several | - | Slc22a29 | -
HMR 2700 (reversible) | Heneicosanoylcarnitine [cytoplasm] + L-Carnitine [mitochondrion] + 25.5549 prot_A0A3B2WB35 [cytoplasm] => Heneicosanoylcarnitine [mitochondrion] + L-Carnitine [cytoplasm] | several | - | Slc22a1 | -
HMR 2700 | Heneicosanoylcarnitine [mitochondrion] + L-Carnitine [cytoplasm] + 25.5549 prot_A0A3B2WB35 [cytoplasm] => Heneicosanoylcarnitine [cytoplasm] + L-Carnitine [mitochondrion] | several | - | Slc22a1 | -
HMR 2700 (reversible) | Heneicosanoylcarnitine [cytoplasm] + L-Carnitine [mitochondrion] + 5.36892 prot_Q7TPW6 [cytoplasm] => Heneicosanoylcarnitine [mitochondrion] + L-Carnitine [cytoplasm] | several | - | Slc25a20 | -
HMR 2700 | Heneicosanoylcarnitine [mitochondrion] + L-Carnitine [cytoplasm] + 5.36892 prot_Q7TPW6 [cytoplasm] => Heneicosanoylcarnitine [cytoplasm] + L-Carnitine [mitochondrion] | several | - | Slc25a20 | -
HMR 2700 (reversible) | Heneicosanoylcarnitine [cytoplasm] + L-Carnitine [mitochondrion] + 0.415778 prot_Q8BL03 [cytoplasm] => Heneicosanoylcarnitine [mitochondrion] + L-Carnitine [cytoplasm] | several | - | Slc25a29 | -
HMR 2700 | Heneicosanoylcarnitine [mitochondrion] + L-Carnitine [cytoplasm] + 0.415778 prot_Q8BL03 [cytoplasm] => Heneicosanoylcarnitine [cytoplasm] + L-Carnitine [mitochondrion] | several | - | Slc25a29 | -
Carnitine O-Acetyltransferase (reversible) | Heneicosanoyl Coenzyme A [mitochondrion] + L-Carnitine [mitochondrion] + 0.195369 prot_H7BX88 [cytoplasm] => Heneicosanoylcarnitine [mitochondrion] + Coenzyme A [mitochondrion] | several | - | Crat | -
Carnitine O-Acetyltransferase | Heneicosanoylcarnitine [mitochondrion] + Coenzyme A [mitochondrion] + 0.195369 prot_H7BX88 [cytoplasm] => Heneicosanoyl Coenzyme A [mitochondrion] + L-Carnitine [mitochondrion] | several | - | Crat | -
Carnitine O-Acetyltransferase (reversible) | Heneicosanoyl Coenzyme A [mitochondrion] + L-Carnitine [mitochondrion] + 0.0132414 prot_A2A8E7 [cytoplasm] => Heneicosanoylcarnitine [mitochondrion] + Coenzyme A [mitochondrion] | several | - | Cpt2 | -
Carnitine O-Acetyltransferase | Heneicosanoylcarnitine [mitochondrion] + Coenzyme A [mitochondrion] + 0.0132414 prot_A2A8E7 [cytoplasm] => Heneicosanoyl Coenzyme A [mitochondrion] + L-Carnitine [mitochondrion] | several | - | Cpt2 | -
HMR 2703 (reversible) | Docosanoylcarnitine [cytoplasm] + L-Carnitine [mitochondrion] + 7.80836 prot_Q8VCA0 [cytoplasm] => Docosanoylcarnitine [mitochondrion] + L-Carnitine [cytoplasm] | several | - | Slc22a19 | -
HMR 2703 | Docosanoylcarnitine [mitochondrion] + L-Carnitine [cytoplasm] + 7.80836 prot_Q8VCA0 [cytoplasm] => Docosanoylcarnitine [cytoplasm] + L-Carnitine [mitochondrion] | several | - | Slc22a19 | -
HMR 2703 (reversible) | Docosanoylcarnitine [cytoplasm] + L-Carnitine [mitochondrion] + 4.52644 prot_Q9Z306 [cytoplasm] => Docosanoylcarnitine [mitochondrion] + L-Carnitine [cytoplasm] | several | - | Slc22a4 | -
HMR 2703 | Docosanoylcarnitine [mitochondrion] + L-Carnitine [cytoplasm] + 4.52644 prot_Q9Z306 [cytoplasm] => Docosanoylcarnitine [cytoplasm] + L-Carnitine [mitochondrion] | several | - | Slc22a4 | -
HMR 2703 (reversible) | Docosanoylcarnitine [cytoplasm] + L-Carnitine [mitochondrion] + 2.64639 prot_Q810T7 [cytoplasm] => Docosanoylcarnitine [mitochondrion] + L-Carnitine [cytoplasm] | several | - | Slc22a30 | -
HMR 2703 | Docosanoylcarnitine [mitochondrion] + L-Carnitine [cytoplasm] + 2.64639 prot_Q810T7 [cytoplasm] => Docosanoylcarnitine [cytoplasm] + L-Carnitine [mitochondrion] | several | - | Slc22a30 | -
HMR 2703 (reversible) | Docosanoylcarnitine [cytoplasm] + L-Carnitine [mitochondrion] + 12.543 prot_Q8VDE6 [cytoplasm] => Docosanoylcarnitine [mitochondrion] + L-Carnitine [cytoplasm] | several | - | Slc22a26 | -
HMR 2703 | Docosanoylcarnitine [mitochondrion] + L-Carnitine [cytoplasm] + 12.543 prot_Q8VDE6 [cytoplasm] => Docosanoylcarnitine [cytoplasm] + L-Carnitine [mitochondrion] | several | - | Slc22a26 | -
HMR 2703 (reversible) | Docosanoylcarnitine [cytoplasm] + L-Carnitine [mitochondrion] + 1.24268 prot_Q8BWE8 [cytoplasm] => Docosanoylcarnitine [mitochondrion] + L-Carnitine [cytoplasm] | several | - | Slc22a28 | -
HMR 2703 | Docosanoylcarnitine [mitochondrion] + L-Carnitine [cytoplasm] + 1.24268 prot_Q8BWE8 [cytoplasm] => Docosanoylcarnitine [cytoplasm] + L-Carnitine [mitochondrion] | several | - | Slc22a28 | -
HMR 2703 (reversible) | Docosanoylcarnitine [cytoplasm] + L-Carnitine [mitochondrion] + 3.36438 prot_Q76M72 [cytoplasm] => Docosanoylcarnitine [mitochondrion] + L-Carnitine [cytoplasm] | several | - | Slc22a27 | -
HMR 2703 | Docosanoylcarnitine [mitochondrion] + L-Carnitine [cytoplasm] + 3.36438 prot_Q76M72 [cytoplasm] => Docosanoylcarnitine [cytoplasm] + L-Carnitine [mitochondrion] | several | - | Slc22a27 | -
HMR 2703 (reversible) | Docosanoylcarnitine [cytoplasm] + L-Carnitine [mitochondrion] + 1.49338 prot_A0JNU1 [cytoplasm] => Docosanoylcarnitine [mitochondrion] + L-Carnitine [cytoplasm] | several | - | Slc22a29 | -
HMR 2703 | Docosanoylcarnitine [mitochondrion] + L-Carnitine [cytoplasm] + 1.49338 prot_A0JNU1 [cytoplasm] => Docosanoylcarnitine [cytoplasm] + L-Carnitine [mitochondrion] | several | - | Slc22a29 | -
HMR 2703 (reversible) | Docosanoylcarnitine [cytoplasm] + L-Carnitine [mitochondrion] + 18.4087 prot_A0A3B2WB35 [cytoplasm] => Docosanoylcarnitine [mitochondrion] + L-Carnitine [cytoplasm] | several | - | Slc22a1 | -
HMR 2703 | Docosanoylcarnitine [mitochondrion] + L-Carnitine [cytoplasm] + 18.4087 prot_A0A3B2WB35 [cytoplasm] => Docosanoylcarnitine [cytoplasm] + L-Carnitine [mitochondrion] | several | - | Slc22a1 | -
HMR 2703 (reversible) | Docosanoylcarnitine [cytoplasm] + L-Carnitine [mitochondrion] + 4.88828 prot_Q7TPW6 [cytoplasm] => Docosanoylcarnitine [mitochondrion] + L-Carnitine [cytoplasm] | several | - | Slc25a20 | -
HMR 2703 | Docosanoylcarnitine [mitochondrion] + L-Carnitine [cytoplasm] + 4.88828 prot_Q7TPW6 [cytoplasm] => Docosanoylcarnitine [cytoplasm] + L-Carnitine [mitochondrion] | several | - | Slc25a20 | -
HMR 2703 (reversible) | Docosanoylcarnitine [cytoplasm] + L-Carnitine [mitochondrion] + 0.415778 prot_Q8BL03 [cytoplasm] => Docosanoylcarnitine [mitochondrion] + L-Carnitine [cytoplasm] | several | - | Slc25a29 | -
HMR 2703 | Docosanoylcarnitine [mitochondrion] + L-Carnitine [cytoplasm] + 0.415778 prot_Q8BL03 [cytoplasm] => Docosanoylcarnitine [cytoplasm] + L-Carnitine [mitochondrion] | several | - | Slc25a29 | -
Carnitine O-Acetyltransferase (reversible) | L-Carnitine [mitochondrion] + Docosanoyl Coenzyme A [mitochondrion] + 0.195369 prot_H7BX88 [cytoplasm] => Docosanoylcarnitine [mitochondrion] + Coenzyme A [mitochondrion] | several | - | Crat | -
Carnitine O-Acetyltransferase | Docosanoylcarnitine [mitochondrion] + Coenzyme A [mitochondrion] + 0.195369 prot_H7BX88 [cytoplasm] => L-Carnitine [mitochondrion] + Docosanoyl Coenzyme A [mitochondrion] | several | - | Crat | -
Carnitine O-Acetyltransferase (reversible) | L-Carnitine [mitochondrion] + Docosanoyl Coenzyme A [mitochondrion] + 0.0132414 prot_A2A8E7 [cytoplasm] => Docosanoylcarnitine [mitochondrion] + Coenzyme A [mitochondrion] | several | - | Cpt2 | -
Carnitine O-Acetyltransferase | Docosanoylcarnitine [mitochondrion] + Coenzyme A [mitochondrion] + 0.0132414 prot_A2A8E7 [cytoplasm] => L-Carnitine [mitochondrion] + Docosanoyl Coenzyme A [mitochondrion] | several | - | Cpt2 | -
HMR 2706 (reversible) | Docosenoylcarnitine [cytoplasm] + L-Carnitine [mitochondrion] + 7.81775 prot_Q8VCA0 [cytoplasm] => Docosenoylcarnitine [mitochondrion] + L-Carnitine [cytoplasm] | several | - | Slc22a19 | -
HMR 2706 | Docosenoylcarnitine [mitochondrion] + L-Carnitine [cytoplasm] + 7.81775 prot_Q8VCA0 [cytoplasm] => Docosenoylcarnitine [cytoplasm] + L-Carnitine [mitochondrion] | several | - | Slc22a19 | -
HMR 2706 (reversible) | Docosenoylcarnitine [cytoplasm] + L-Carnitine [mitochondrion] + 4.52644 prot_Q9Z306 [cytoplasm] => Docosenoylcarnitine [mitochondrion] + L-Carnitine [cytoplasm] | several | - | Slc22a4 | -
HMR 2706 | Docosenoylcarnitine [mitochondrion] + L-Carnitine [cytoplasm] + 4.52644 prot_Q9Z306 [cytoplasm] => Docosenoylcarnitine [cytoplasm] + L-Carnitine [mitochondrion] | several | - | Slc22a4 | -
HMR 2706 (reversible) | Docosenoylcarnitine [cytoplasm] + L-Carnitine [mitochondrion] + 3.09369 prot_Q810T7 [cytoplasm] => Docosenoylcarnitine [mitochondrion] + L-Carnitine [cytoplasm] | several | - | Slc22a30 | -
HMR 2706 | Docosenoylcarnitine [mitochondrion] + L-Carnitine [cytoplasm] + 3.09369 prot_Q810T7 [cytoplasm] => Docosenoylcarnitine [cytoplasm] + L-Carnitine [mitochondrion] | several | - | Slc22a30 | -
HMR 2706 (reversible) | Docosenoylcarnitine [cytoplasm] + L-Carnitine [mitochondrion] + 13.5719 prot_Q8VDE6 [cytoplasm] => Docosenoylcarnitine [mitochondrion] + L-Carnitine [cytoplasm] | several | - | Slc22a26 | -
HMR 2706 | Docosenoylcarnitine [mitochondrion] + L-Carnitine [cytoplasm] + 13.5719 prot_Q8VDE6 [cytoplasm] => Docosenoylcarnitine [cytoplasm] + L-Carnitine [mitochondrion] | several | - | Slc22a26 | -
HMR 2706 (reversible) | Docosenoylcarnitine [cytoplasm] + L-Carnitine [mitochondrion] + 1.24268 prot_Q8BWE8 [cytoplasm] => Docosenoylcarnitine [mitochondrion] + L-Carnitine [cytoplasm] | several | - | Slc22a28 | -
HMR 2706 | Docosenoylcarnitine [mitochondrion] + L-Carnitine [cytoplasm] + 1.24268 prot_Q8BWE8 [cytoplasm] => Docosenoylcarnitine [cytoplasm] + L-Carnitine [mitochondrion] | several | - | Slc22a28 | -
HMR 2706 (reversible) | Docosenoylcarnitine [cytoplasm] + L-Carnitine [mitochondrion] + 3.94468 prot_Q76M72 [cytoplasm] => Docosenoylcarnitine [mitochondrion] + L-Carnitine [cytoplasm] | several | - | Slc22a27 | -
HMR 2706 | Docosenoylcarnitine [mitochondrion] + L-Carnitine [cytoplasm] + 3.94468 prot_Q76M72 [cytoplasm] => Docosenoylcarnitine [cytoplasm] + L-Carnitine [mitochondrion] | several | - | Slc22a27 | -
HMR 2706 (reversible) | Docosenoylcarnitine [cytoplasm] + L-Carnitine [mitochondrion] + 1.49338 prot_A0JNU1 [cytoplasm] => Docosenoylcarnitine [mitochondrion] + L-Carnitine [cytoplasm] | several | - | Slc22a29 | -
HMR 2706 | Docosenoylcarnitine [mitochondrion] + L-Carnitine [cytoplasm] + 1.49338 prot_A0JNU1 [cytoplasm] => Docosenoylcarnitine [cytoplasm] + L-Carnitine [mitochondrion] | several | - | Slc22a29 | -
HMR 2706 (reversible) | Docosenoylcarnitine [cytoplasm] + L-Carnitine [mitochondrion] + 25.5549 prot_A0A3B2WB35 [cytoplasm] => Docosenoylcarnitine [mitochondrion] + L-Carnitine [cytoplasm] | several | - | Slc22a1 | -
HMR 2706 | Docosenoylcarnitine [mitochondrion] + L-Carnitine [cytoplasm] + 25.5549 prot_A0A3B2WB35 [cytoplasm] => Docosenoylcarnitine [cytoplasm] + L-Carnitine [mitochondrion] | several | - | Slc22a1 | -
HMR 2706 (reversible) | Docosenoylcarnitine [cytoplasm] + L-Carnitine [mitochondrion] + 5.36892 prot_Q7TPW6 [cytoplasm] => Docosenoylcarnitine [mitochondrion] + L-Carnitine [cytoplasm] | several | - | Slc25a20 | -
HMR 2706 | Docosenoylcarnitine [mitochondrion] + L-Carnitine [cytoplasm] + 5.36892 prot_Q7TPW6 [cytoplasm] => Docosenoylcarnitine [cytoplasm] + L-Carnitine [mitochondrion] | several | - | Slc25a20 | -
HMR 2706 (reversible) | Docosenoylcarnitine [cytoplasm] + L-Carnitine [mitochondrion] + 0.415778 prot_Q8BL03 [cytoplasm] => Docosenoylcarnitine [mitochondrion] + L-Carnitine [cytoplasm] | several | - | Slc25a29 | -
HMR 2706 | Docosenoylcarnitine [mitochondrion] + L-Carnitine [cytoplasm] + 0.415778 prot_Q8BL03 [cytoplasm] => Docosenoylcarnitine [cytoplasm] + L-Carnitine [mitochondrion] | several | - | Slc25a29 | -
Carnitine O-Acetyltransferase | Docosenoyl Coenzyme A [mitochondrion] + L-Carnitine [mitochondrion] + 0.195369 prot_H7BX88 [cytoplasm] => Docosenoylcarnitine [mitochondrion] + Coenzyme A [mitochondrion] | several | - | Crat | -
Carnitine O-Acetyltransferase (reversible) | Docosenoylcarnitine [mitochondrion] + Coenzyme A [mitochondrion] + 0.195369 prot_H7BX88 [cytoplasm] => Docosenoyl Coenzyme A [mitochondrion] + L-Carnitine [mitochondrion] | several | - | Crat | -
Carnitine O-Acetyltransferase | Docosenoyl Coenzyme A [mitochondrion] + L-Carnitine [mitochondrion] + 0.0132414 prot_A2A8E7 [cytoplasm] => Docosenoylcarnitine [mitochondrion] + Coenzyme A [mitochondrion] | several | - | Cpt2 | -
Carnitine O-Acetyltransferase (reversible) | Docosenoylcarnitine [mitochondrion] + Coenzyme A [mitochondrion] + 0.0132414 prot_A2A8E7 [cytoplasm] => Docosenoyl Coenzyme A [mitochondrion] + L-Carnitine [mitochondrion] | several | - | Cpt2 | -
HMR 2709 (reversible) | Docosenoylcarnitine(11) [cytoplasm] + L-Carnitine [mitochondrion] + 7.81775 prot_Q8VCA0 [cytoplasm] => Docosenoylcarnitine(11) [mitochondrion] + L-Carnitine [cytoplasm] | several | - | Slc22a19 | -
HMR 2709 | Docosenoylcarnitine(11) [mitochondrion] + L-Carnitine [cytoplasm] + 7.81775 prot_Q8VCA0 [cytoplasm] => Docosenoylcarnitine(11) [cytoplasm] + L-Carnitine [mitochondrion] | several | - | Slc22a19 | -
HMR 2709 (reversible) | Docosenoylcarnitine(11) [cytoplasm] + L-Carnitine [mitochondrion] + 4.52644 prot_Q9Z306 [cytoplasm] => Docosenoylcarnitine(11) [mitochondrion] + L-Carnitine [cytoplasm] | several | - | Slc22a4 | -
HMR 2709 | Docosenoylcarnitine(11) [mitochondrion] + L-Carnitine [cytoplasm] + 4.52644 prot_Q9Z306 [cytoplasm] => Docosenoylcarnitine(11) [cytoplasm] + L-Carnitine [mitochondrion] | several | - | Slc22a4 | -
HMR 2709 (reversible) | Docosenoylcarnitine(11) [cytoplasm] + L-Carnitine [mitochondrion] + 3.09369 prot_Q810T7 [cytoplasm] => Docosenoylcarnitine(11) [mitochondrion] + L-Carnitine [cytoplasm] | several | - | Slc22a30 | -
HMR 2709 | Docosenoylcarnitine(11) [mitochondrion] + L-Carnitine [cytoplasm] + 3.09369 prot_Q810T7 [cytoplasm] => Docosenoylcarnitine(11) [cytoplasm] + L-Carnitine [mitochondrion] | several | - | Slc22a30 | -
HMR 2709 (reversible) | Docosenoylcarnitine(11) [cytoplasm] + L-Carnitine [mitochondrion] + 13.5719 prot_Q8VDE6 [cytoplasm] => Docosenoylcarnitine(11) [mitochondrion] + L-Carnitine [cytoplasm] | several | - | Slc22a26 | -
HMR 2709 | Docosenoylcarnitine(11) [mitochondrion] + L-Carnitine [cytoplasm] + 13.5719 prot_Q8VDE6 [cytoplasm] => Docosenoylcarnitine(11) [cytoplasm] + L-Carnitine [mitochondrion] | several | - | Slc22a26 | -
HMR 2709 (reversible) | Docosenoylcarnitine(11) [cytoplasm] + L-Carnitine [mitochondrion] + 1.24268 prot_Q8BWE8 [cytoplasm] => Docosenoylcarnitine(11) [mitochondrion] + L-Carnitine [cytoplasm] | several | - | Slc22a28 | -
HMR 2709 | Docosenoylcarnitine(11) [mitochondrion] + L-Carnitine [cytoplasm] + 1.24268 prot_Q8BWE8 [cytoplasm] => Docosenoylcarnitine(11) [cytoplasm] + L-Carnitine [mitochondrion] | several | - | Slc22a28 | -
HMR 2709 (reversible) | Docosenoylcarnitine(11) [cytoplasm] + L-Carnitine [mitochondrion] + 3.94468 prot_Q76M72 [cytoplasm] => Docosenoylcarnitine(11) [mitochondrion] + L-Carnitine [cytoplasm] | several | - | Slc22a27 | -
HMR 2709 | Docosenoylcarnitine(11) [mitochondrion] + L-Carnitine [cytoplasm] + 3.94468 prot_Q76M72 [cytoplasm] => Docosenoylcarnitine(11) [cytoplasm] + L-Carnitine [mitochondrion] | several | - | Slc22a27 | -
HMR 2709 (reversible) | Docosenoylcarnitine(11) [cytoplasm] + L-Carnitine [mitochondrion] + 1.49338 prot_A0JNU1 [cytoplasm] => Docosenoylcarnitine(11) [mitochondrion] + L-Carnitine [cytoplasm] | several | - | Slc22a29 | -
HMR 2709 | Docosenoylcarnitine(11) [mitochondrion] + L-Carnitine [cytoplasm] + 1.49338 prot_A0JNU1 [cytoplasm] => Docosenoylcarnitine(11) [cytoplasm] + L-Carnitine [mitochondrion] | several | - | Slc22a29 | -
HMR 2709 (reversible) | Docosenoylcarnitine(11) [cytoplasm] + L-Carnitine [mitochondrion] + 25.5549 prot_A0A3B2WB35 [cytoplasm] => Docosenoylcarnitine(11) [mitochondrion] + L-Carnitine [cytoplasm] | several | - | Slc22a1 | -
HMR 2709 | Docosenoylcarnitine(11) [mitochondrion] + L-Carnitine [cytoplasm] + 25.5549 prot_A0A3B2WB35 [cytoplasm] => Docosenoylcarnitine(11) [cytoplasm] + L-Carnitine [mitochondrion] | several | - | Slc22a1 | -
HMR 2709 (reversible) | Docosenoylcarnitine(11) [cytoplasm] + L-Carnitine [mitochondrion] + 5.36892 prot_Q7TPW6 [cytoplasm] => Docosenoylcarnitine(11) [mitochondrion] + L-Carnitine [cytoplasm] | several | - | Slc25a20 | -
HMR 2709 | Docosenoylcarnitine(11) [mitochondrion] + L-Carnitine [cytoplasm] + 5.36892 prot_Q7TPW6 [cytoplasm] => Docosenoylcarnitine(11) [cytoplasm] + L-Carnitine [mitochondrion] | several | - | Slc25a20 | -
HMR 2709 (reversible) | Docosenoylcarnitine(11) [cytoplasm] + L-Carnitine [mitochondrion] + 0.415778 prot_Q8BL03 [cytoplasm] => Docosenoylcarnitine(11) [mitochondrion] + L-Carnitine [cytoplasm] | several | - | Slc25a29 | -
HMR 2709 | Docosenoylcarnitine(11) [mitochondrion] + L-Carnitine [cytoplasm] + 0.415778 prot_Q8BL03 [cytoplasm] => Docosenoylcarnitine(11) [cytoplasm] + L-Carnitine [mitochondrion] | several | - | Slc25a29 | -
Carnitine O-Acetyltransferase | 11Z-Docosenoyl Coenzyme A [mitochondrion] + L-Carnitine [mitochondrion] + 0.195369 prot_H7BX88 [cytoplasm] => Docosenoylcarnitine(11) [mitochondrion] + Coenzyme A [mitochondrion] | several | - | Crat | -
Carnitine O-Acetyltransferase (reversible) | Docosenoylcarnitine(11) [mitochondrion] + Coenzyme A [mitochondrion] + 0.195369 prot_H7BX88 [cytoplasm] => 11Z-Docosenoyl Coenzyme A [mitochondrion] + L-Carnitine [mitochondrion] | several | - | Crat | -
Carnitine O-Acetyltransferase | 11Z-Docosenoyl Coenzyme A [mitochondrion] + L-Carnitine [mitochondrion] + 0.0132414 prot_A2A8E7 [cytoplasm] => Docosenoylcarnitine(11) [mitochondrion] + Coenzyme A [mitochondrion] | several | - | Cpt2 | -
Carnitine O-Acetyltransferase (reversible) | Docosenoylcarnitine(11) [mitochondrion] + Coenzyme A [mitochondrion] + 0.0132414 prot_A2A8E7 [cytoplasm] => 11Z-Docosenoyl Coenzyme A [mitochondrion] + L-Carnitine [mitochondrion] | several | - | Cpt2 | -
HMR 2712 (reversible) | Octadecatrienoylcarnitine [cytoplasm] + L-Carnitine [mitochondrion] + 2.85263 prot_Q8VCA0 [cytoplasm] => Octadecatrienoylcarnitine [mitochondrion] + L-Carnitine [cytoplasm] | several | - | Slc22a19 | -
HMR 2712 | Octadecatrienoylcarnitine [mitochondrion] + L-Carnitine [cytoplasm] + 2.85263 prot_Q8VCA0 [cytoplasm] => Octadecatrienoylcarnitine [cytoplasm] + L-Carnitine [mitochondrion] | several | - | Slc22a19 | -
HMR 2712 (reversible) | Octadecatrienoylcarnitine [cytoplasm] + L-Carnitine [mitochondrion] + 1.28095 prot_Q9Z306 [cytoplasm] => Octadecatrienoylcarnitine [mitochondrion] + L-Carnitine [cytoplasm] | several | - | Slc22a4 | -
HMR 2712 | Octadecatrienoylcarnitine [mitochondrion] + L-Carnitine [cytoplasm] + 1.28095 prot_Q9Z306 [cytoplasm] => Octadecatrienoylcarnitine [cytoplasm] + L-Carnitine [mitochondrion] | several | - | Slc22a4 | -
HMR 2712 (reversible) | Octadecatrienoylcarnitine [cytoplasm] + L-Carnitine [mitochondrion] + 0.941039 prot_Q810T7 [cytoplasm] => Octadecatrienoylcarnitine [mitochondrion] + L-Carnitine [cytoplasm] | several | - | Slc22a30 | -
HMR 2712 | Octadecatrienoylcarnitine [mitochondrion] + L-Carnitine [cytoplasm] + 0.941039 prot_Q810T7 [cytoplasm] => Octadecatrienoylcarnitine [cytoplasm] + L-Carnitine [mitochondrion] | several | - | Slc22a30 | -
HMR 2712 (reversible) | Octadecatrienoylcarnitine [cytoplasm] + L-Carnitine [mitochondrion] + 6.86923 prot_Q8VDE6 [cytoplasm] => Octadecatrienoylcarnitine [mitochondrion] + L-Carnitine [cytoplasm] | several | - | Slc22a26 | -
HMR 2712 | Octadecatrienoylcarnitine [mitochondrion] + L-Carnitine [cytoplasm] + 6.86923 prot_Q8VDE6 [cytoplasm] => Octadecatrienoylcarnitine [cytoplasm] + L-Carnitine [mitochondrion] | several | - | Slc22a26 | -
HMR 2712 (reversible) | Octadecatrienoylcarnitine [cytoplasm] + L-Carnitine [mitochondrion] + 0.419407 prot_Q8BWE8 [cytoplasm] => Octadecatrienoylcarnitine [mitochondrion] + L-Carnitine [cytoplasm] | several | - | Slc22a28 | -
HMR 2712 | Octadecatrienoylcarnitine [mitochondrion] + L-Carnitine [cytoplasm] + 0.419407 prot_Q8BWE8 [cytoplasm] => Octadecatrienoylcarnitine [cytoplasm] + L-Carnitine [mitochondrion] | several | - | Slc22a28 | -
HMR 2712 (reversible) | Octadecatrienoylcarnitine [cytoplasm] + L-Carnitine [mitochondrion] + 1.16925 prot_Q76M72 [cytoplasm] => Octadecatrienoylcarnitine [mitochondrion] + L-Carnitine [cytoplasm] | several | - | Slc22a27 | -
HMR 2712 | Octadecatrienoylcarnitine [mitochondrion] + L-Carnitine [cytoplasm] + 1.16925 prot_Q76M72 [cytoplasm] => Octadecatrienoylcarnitine [cytoplasm] + L-Carnitine [mitochondrion] | several | - | Slc22a27 | -
HMR 2712 (reversible) | Octadecatrienoylcarnitine [cytoplasm] + L-Carnitine [mitochondrion] + 0.50063 prot_A0JNU1 [cytoplasm] => Octadecatrienoylcarnitine [mitochondrion] + L-Carnitine [cytoplasm] | several | - | Slc22a29 | -
HMR 2712 | Octadecatrienoylcarnitine [mitochondrion] + L-Carnitine [cytoplasm] + 0.50063 prot_A0JNU1 [cytoplasm] => Octadecatrienoylcarnitine [cytoplasm] + L-Carnitine [mitochondrion] | several | - | Slc22a29 | -
HMR 2712 (reversible) | Octadecatrienoylcarnitine [cytoplasm] + L-Carnitine [mitochondrion] + 8.2973 prot_A0A3B2WB35 [cytoplasm] => Octadecatrienoylcarnitine [mitochondrion] + L-Carnitine [cytoplasm] | several | - | Slc22a1 | -
HMR 2712 | Octadecatrienoylcarnitine [mitochondrion] + L-Carnitine [cytoplasm] + 8.2973 prot_A0A3B2WB35 [cytoplasm] => Octadecatrienoylcarnitine [cytoplasm] + L-Carnitine [mitochondrion] | several | - | Slc22a1 | -
HMR 2712 (reversible) | Octadecatrienoylcarnitine [cytoplasm] + L-Carnitine [mitochondrion] + 2.66563 prot_Q7TPW6 [cytoplasm] => Octadecatrienoylcarnitine [mitochondrion] + L-Carnitine [cytoplasm] | several | - | Slc25a20 | -
HMR 2712 | Octadecatrienoylcarnitine [mitochondrion] + L-Carnitine [cytoplasm] + 2.66563 prot_Q7TPW6 [cytoplasm] => Octadecatrienoylcarnitine [cytoplasm] + L-Carnitine [mitochondrion] | several | - | Slc25a20 | -
HMR 2712 (reversible) | Octadecatrienoylcarnitine [cytoplasm] + L-Carnitine [mitochondrion] + 0.16935 prot_Q8BL03 [cytoplasm] => Octadecatrienoylcarnitine [mitochondrion] + L-Carnitine [cytoplasm] | several | - | Slc25a29 | -
HMR 2712 | Octadecatrienoylcarnitine [mitochondrion] + L-Carnitine [cytoplasm] + 0.16935 prot_Q8BL03 [cytoplasm] => Octadecatrienoylcarnitine [cytoplasm] + L-Carnitine [mitochondrion] | several | - | Slc25a29 | -
Carnitine O-Acetyltransferase (reversible) | L-Carnitine [mitochondrion] + Alpha-Linolenoyl Coenzyme A [mitochondrion] + 0.195369 prot_H7BX88 [cytoplasm] => Octadecatrienoylcarnitine [mitochondrion] + Coenzyme A [mitochondrion] | several | - | Crat | -
Carnitine O-Acetyltransferase | Octadecatrienoylcarnitine [mitochondrion] + Coenzyme A [mitochondrion] + 0.195369 prot_H7BX88 [cytoplasm] => L-Carnitine [mitochondrion] + Alpha-Linolenoyl Coenzyme A [mitochondrion] | several | - | Crat | -
Carnitine O-Acetyltransferase (reversible) | L-Carnitine [mitochondrion] + Alpha-Linolenoyl Coenzyme A [mitochondrion] + 0.0132414 prot_A2A8E7 [cytoplasm] => Octadecatrienoylcarnitine [mitochondrion] + Coenzyme A [mitochondrion] | several | - | Cpt2 | -
Carnitine O-Acetyltransferase | Octadecatrienoylcarnitine [mitochondrion] + Coenzyme A [mitochondrion] + 0.0132414 prot_A2A8E7 [cytoplasm] => L-Carnitine [mitochondrion] + Alpha-Linolenoyl Coenzyme A [mitochondrion] | several | - | Cpt2 | -
HMR 2715 | L-Carnitine [mitochondrion] + 7.81775 prot_Q8VCA0 [cytoplasm] + 6Z,9Z,12Z,15Z-Octadecatetraenoylcarnitine [cytoplasm] => L-Carnitine [cytoplasm] + 6Z,9Z,12Z,15Z-Octadecatetraenoylcarnitine [mitochondrion] | several | - | Slc22a19 | -
HMR 2715 (reversible) | L-Carnitine [cytoplasm] + 7.81775 prot_Q8VCA0 [cytoplasm] + 6Z,9Z,12Z,15Z-Octadecatetraenoylcarnitine [mitochondrion] => L-Carnitine [mitochondrion] + 6Z,9Z,12Z,15Z-Octadecatetraenoylcarnitine [cytoplasm] | several | - | Slc22a19 | -
HMR 2715 | L-Carnitine [mitochondrion] + 4.52644 prot_Q9Z306 [cytoplasm] + 6Z,9Z,12Z,15Z-Octadecatetraenoylcarnitine [cytoplasm] => L-Carnitine [cytoplasm] + 6Z,9Z,12Z,15Z-Octadecatetraenoylcarnitine [mitochondrion] | several | - | Slc22a4 | -
HMR 2715 (reversible) | L-Carnitine [cytoplasm] + 4.52644 prot_Q9Z306 [cytoplasm] + 6Z,9Z,12Z,15Z-Octadecatetraenoylcarnitine [mitochondrion] => L-Carnitine [mitochondrion] + 6Z,9Z,12Z,15Z-Octadecatetraenoylcarnitine [cytoplasm] | several | - | Slc22a4 | -
HMR 2715 | L-Carnitine [mitochondrion] + 3.09369 prot_Q810T7 [cytoplasm] + 6Z,9Z,12Z,15Z-Octadecatetraenoylcarnitine [cytoplasm] => L-Carnitine [cytoplasm] + 6Z,9Z,12Z,15Z-Octadecatetraenoylcarnitine [mitochondrion] | several | - | Slc22a30 | -
HMR 2715 (reversible) | L-Carnitine [cytoplasm] + 3.09369 prot_Q810T7 [cytoplasm] + 6Z,9Z,12Z,15Z-Octadecatetraenoylcarnitine [mitochondrion] => L-Carnitine [mitochondrion] + 6Z,9Z,12Z,15Z-Octadecatetraenoylcarnitine [cytoplasm] | several | - | Slc22a30 | -
HMR 2715 | L-Carnitine [mitochondrion] + 13.5719 prot_Q8VDE6 [cytoplasm] + 6Z,9Z,12Z,15Z-Octadecatetraenoylcarnitine [cytoplasm] => L-Carnitine [cytoplasm] + 6Z,9Z,12Z,15Z-Octadecatetraenoylcarnitine [mitochondrion] | several | - | Slc22a26 | -
HMR 2715 (reversible) | L-Carnitine [cytoplasm] + 13.5719 prot_Q8VDE6 [cytoplasm] + 6Z,9Z,12Z,15Z-Octadecatetraenoylcarnitine [mitochondrion] => L-Carnitine [mitochondrion] + 6Z,9Z,12Z,15Z-Octadecatetraenoylcarnitine [cytoplasm] | several | - | Slc22a26 | -
HMR 2715 | L-Carnitine [mitochondrion] + 1.24268 prot_Q8BWE8 [cytoplasm] + 6Z,9Z,12Z,15Z-Octadecatetraenoylcarnitine [cytoplasm] => L-Carnitine [cytoplasm] + 6Z,9Z,12Z,15Z-Octadecatetraenoylcarnitine [mitochondrion] | several | - | Slc22a28 | -
HMR 2715 (reversible) | L-Carnitine [cytoplasm] + 1.24268 prot_Q8BWE8 [cytoplasm] + 6Z,9Z,12Z,15Z-Octadecatetraenoylcarnitine [mitochondrion] => L-Carnitine [mitochondrion] + 6Z,9Z,12Z,15Z-Octadecatetraenoylcarnitine [cytoplasm] | several | - | Slc22a28 | -
HMR 2715 | L-Carnitine [mitochondrion] + 3.94468 prot_Q76M72 [cytoplasm] + 6Z,9Z,12Z,15Z-Octadecatetraenoylcarnitine [cytoplasm] => L-Carnitine [cytoplasm] + 6Z,9Z,12Z,15Z-Octadecatetraenoylcarnitine [mitochondrion] | several | - | Slc22a27 | -
HMR 2715 (reversible) | L-Carnitine [cytoplasm] + 3.94468 prot_Q76M72 [cytoplasm] + 6Z,9Z,12Z,15Z-Octadecatetraenoylcarnitine [mitochondrion] => L-Carnitine [mitochondrion] + 6Z,9Z,12Z,15Z-Octadecatetraenoylcarnitine [cytoplasm] | several | - | Slc22a27 | -
HMR 2715 | L-Carnitine [mitochondrion] + 1.49338 prot_A0JNU1 [cytoplasm] + 6Z,9Z,12Z,15Z-Octadecatetraenoylcarnitine [cytoplasm] => L-Carnitine [cytoplasm] + 6Z,9Z,12Z,15Z-Octadecatetraenoylcarnitine [mitochondrion] | several | - | Slc22a29 | -
HMR 2715 (reversible) | L-Carnitine [cytoplasm] + 1.49338 prot_A0JNU1 [cytoplasm] + 6Z,9Z,12Z,15Z-Octadecatetraenoylcarnitine [mitochondrion] => L-Carnitine [mitochondrion] + 6Z,9Z,12Z,15Z-Octadecatetraenoylcarnitine [cytoplasm] | several | - | Slc22a29 | -
HMR 2715 | L-Carnitine [mitochondrion] + 25.5549 prot_A0A3B2WB35 [cytoplasm] + 6Z,9Z,12Z,15Z-Octadecatetraenoylcarnitine [cytoplasm] => L-Carnitine [cytoplasm] + 6Z,9Z,12Z,15Z-Octadecatetraenoylcarnitine [mitochondrion] | several | - | Slc22a1 | -
HMR 2715 (reversible) | L-Carnitine [cytoplasm] + 25.5549 prot_A0A3B2WB35 [cytoplasm] + 6Z,9Z,12Z,15Z-Octadecatetraenoylcarnitine [mitochondrion] => L-Carnitine [mitochondrion] + 6Z,9Z,12Z,15Z-Octadecatetraenoylcarnitine [cytoplasm] | several | - | Slc22a1 | -
HMR 2715 | L-Carnitine [mitochondrion] + 5.36892 prot_Q7TPW6 [cytoplasm] + 6Z,9Z,12Z,15Z-Octadecatetraenoylcarnitine [cytoplasm] => L-Carnitine [cytoplasm] + 6Z,9Z,12Z,15Z-Octadecatetraenoylcarnitine [mitochondrion] | several | - | Slc25a20 | -
HMR 2715 (reversible) | L-Carnitine [cytoplasm] + 5.36892 prot_Q7TPW6 [cytoplasm] + 6Z,9Z,12Z,15Z-Octadecatetraenoylcarnitine [mitochondrion] => L-Carnitine [mitochondrion] + 6Z,9Z,12Z,15Z-Octadecatetraenoylcarnitine [cytoplasm] | several | - | Slc25a20 | -
HMR 2715 | L-Carnitine [mitochondrion] + 0.415778 prot_Q8BL03 [cytoplasm] + 6Z,9Z,12Z,15Z-Octadecatetraenoylcarnitine [cytoplasm] => L-Carnitine [cytoplasm] + 6Z,9Z,12Z,15Z-Octadecatetraenoylcarnitine [mitochondrion] | several | - | Slc25a29 | -
HMR 2715 (reversible) | L-Carnitine [cytoplasm] + 0.415778 prot_Q8BL03 [cytoplasm] + 6Z,9Z,12Z,15Z-Octadecatetraenoylcarnitine [mitochondrion] => L-Carnitine [mitochondrion] + 6Z,9Z,12Z,15Z-Octadecatetraenoylcarnitine [cytoplasm] | several | - | Slc25a29 | -
HMR 2718 | L-Carnitine [mitochondrion] + 8Z,11Z,14Z,17Z-Eicosatetraenoylcarnitine [cytoplasm] + 7.81775 prot_Q8VCA0 [cytoplasm] => L-Carnitine [cytoplasm] + 8Z,11Z,14Z,17Z-Eicosatetraenoylcarnitine [mitochondrion] | several | - | Slc22a19 | -
HMR 2718 (reversible) | L-Carnitine [cytoplasm] + 8Z,11Z,14Z,17Z-Eicosatetraenoylcarnitine [mitochondrion] + 7.81775 prot_Q8VCA0 [cytoplasm] => L-Carnitine [mitochondrion] + 8Z,11Z,14Z,17Z-Eicosatetraenoylcarnitine [cytoplasm] | several | - | Slc22a19 | -
HMR 2718 | L-Carnitine [mitochondrion] + 8Z,11Z,14Z,17Z-Eicosatetraenoylcarnitine [cytoplasm] + 4.52644 prot_Q9Z306 [cytoplasm] => L-Carnitine [cytoplasm] + 8Z,11Z,14Z,17Z-Eicosatetraenoylcarnitine [mitochondrion] | several | - | Slc22a4 | -
HMR 2718 (reversible) | L-Carnitine [cytoplasm] + 8Z,11Z,14Z,17Z-Eicosatetraenoylcarnitine [mitochondrion] + 4.52644 prot_Q9Z306 [cytoplasm] => L-Carnitine [mitochondrion] + 8Z,11Z,14Z,17Z-Eicosatetraenoylcarnitine [cytoplasm] | several | - | Slc22a4 | -
HMR 2718 | L-Carnitine [mitochondrion] + 8Z,11Z,14Z,17Z-Eicosatetraenoylcarnitine [cytoplasm] + 3.09369 prot_Q810T7 [cytoplasm] => L-Carnitine [cytoplasm] + 8Z,11Z,14Z,17Z-Eicosatetraenoylcarnitine [mitochondrion] | several | - | Slc22a30 | -
HMR 2718 (reversible) | L-Carnitine [cytoplasm] + 8Z,11Z,14Z,17Z-Eicosatetraenoylcarnitine [mitochondrion] + 3.09369 prot_Q810T7 [cytoplasm] => L-Carnitine [mitochondrion] + 8Z,11Z,14Z,17Z-Eicosatetraenoylcarnitine [cytoplasm] | several | - | Slc22a30 | -
HMR 2718 | L-Carnitine [mitochondrion] + 8Z,11Z,14Z,17Z-Eicosatetraenoylcarnitine [cytoplasm] + 13.5719 prot_Q8VDE6 [cytoplasm] => L-Carnitine [cytoplasm] + 8Z,11Z,14Z,17Z-Eicosatetraenoylcarnitine [mitochondrion] | several | - | Slc22a26 | -
HMR 2718 (reversible) | L-Carnitine [cytoplasm] + 8Z,11Z,14Z,17Z-Eicosatetraenoylcarnitine [mitochondrion] + 13.5719 prot_Q8VDE6 [cytoplasm] => L-Carnitine [mitochondrion] + 8Z,11Z,14Z,17Z-Eicosatetraenoylcarnitine [cytoplasm] | several | - | Slc22a26 | -
HMR 2718 | L-Carnitine [mitochondrion] + 8Z,11Z,14Z,17Z-Eicosatetraenoylcarnitine [cytoplasm] + 1.24268 prot_Q8BWE8 [cytoplasm] => L-Carnitine [cytoplasm] + 8Z,11Z,14Z,17Z-Eicosatetraenoylcarnitine [mitochondrion] | several | - | Slc22a28 | -
HMR 2718 (reversible) | L-Carnitine [cytoplasm] + 8Z,11Z,14Z,17Z-Eicosatetraenoylcarnitine [mitochondrion] + 1.24268 prot_Q8BWE8 [cytoplasm] => L-Carnitine [mitochondrion] + 8Z,11Z,14Z,17Z-Eicosatetraenoylcarnitine [cytoplasm] | several | - | Slc22a28 | -
HMR 2718 | L-Carnitine [mitochondrion] + 8Z,11Z,14Z,17Z-Eicosatetraenoylcarnitine [cytoplasm] + 3.94468 prot_Q76M72 [cytoplasm] => L-Carnitine [cytoplasm] + 8Z,11Z,14Z,17Z-Eicosatetraenoylcarnitine [mitochondrion] | several | - | Slc22a27 | -
HMR 2718 (reversible) | L-Carnitine [cytoplasm] + 8Z,11Z,14Z,17Z-Eicosatetraenoylcarnitine [mitochondrion] + 3.94468 prot_Q76M72 [cytoplasm] => L-Carnitine [mitochondrion] + 8Z,11Z,14Z,17Z-Eicosatetraenoylcarnitine [cytoplasm] | several | - | Slc22a27 | -
HMR 2718 | L-Carnitine [mitochondrion] + 8Z,11Z,14Z,17Z-Eicosatetraenoylcarnitine [cytoplasm] + 1.49338 prot_A0JNU1 [cytoplasm] => L-Carnitine [cytoplasm] + 8Z,11Z,14Z,17Z-Eicosatetraenoylcarnitine [mitochondrion] | several | - | Slc22a29 | -
HMR 2718 (reversible) | L-Carnitine [cytoplasm] + 8Z,11Z,14Z,17Z-Eicosatetraenoylcarnitine [mitochondrion] + 1.49338 prot_A0JNU1 [cytoplasm] => L-Carnitine [mitochondrion] + 8Z,11Z,14Z,17Z-Eicosatetraenoylcarnitine [cytoplasm] | several | - | Slc22a29 | -
HMR 2718 | L-Carnitine [mitochondrion] + 8Z,11Z,14Z,17Z-Eicosatetraenoylcarnitine [cytoplasm] + 25.5549 prot_A0A3B2WB35 [cytoplasm] => L-Carnitine [cytoplasm] + 8Z,11Z,14Z,17Z-Eicosatetraenoylcarnitine [mitochondrion] | several | - | Slc22a1 | -